One subsystem of test (bgruening/galaxytools), a genome-scale metabolic model of an organism or community that the file does not name: 4 reactions.
The model file names no subsystems; reactions are grouped by the subsystem or pathway that their identifiers have in BiGG, VMH, KEGG or MetaCyc, so a group may be only a fragment of its pathway.

1. Hydroxymethylglutaryl CoA reductase, EC 1.1.1.34
   CoA + R Mevalonate + 2 NADP+ <=> 2 H+ + Hydroxymethylglutaryl CoA + 2 NADPH  (cytosol)

2. Mevalonate kinase  ctp, EC 2.7.1.36
   CTP + R Mevalonate => R 5 Phosphomevalonate + CDP + H+  (cytosol)

3. Phosphomevalonate kinase, EC 2.7.4.2
   R 5 Phosphomevalonate + ATP => R 5 Diphosphomevalonate + ADP  (cytosol)

4. Diphosphomevalonate decarboxylase, EC 4.1.1.33
   R 5 Diphosphomevalonate + ATP => ADP + CO2 + Isopentenyl diphosphate + Phosphate  (cytosol)

Subsystem: Sterol Biosynthesis